1921510.0 (lanl/friendlyNets): Glycerolipid metabolism
Organism: Tardibacter chloracetimidivorans
3 reactions and 18 genes.
The model file names no subsystems; reactions are grouped by the subsystem or pathway that their identifiers have in BiGG, VMH, KEGG or MetaCyc, so a group may be only a fragment of its pathway.

1. ATP:glycerol 3-phosphotransferase, EC 2.7.1.30
   ATP + Glycerol -> ADP + H+ + Glycerol-3-phosphate  (cytosol)
   Genes: WP_072597805.1

2. Glycerol:NAD+ oxidoreductase, EC 1.1.1.-, 1.1.1.1, 1.1.1.21
   NAD + Glycerol <-> D-Glyceraldehyde + NADH + H+  (cytosol)
   Genes: WP_072596240.1 or WP_072595805.1 or WP_072598089.1 or WP_072598892.1 or WP_072598997.1 or WP_072596191.1 or WP_072597497.1 or WP_226998623.1 or WP_072597519.1 or WP_004212676.1 or WP_072596249.1 or WP_072597594.1 or WP_226998683.1

3. D-Glyceraldehyde:NAD+ oxidoreductase, EC 1.2.1.3
   H2O + NAD + D-Glyceraldehyde -> NADH + 2 H+ + Glycerate  (cytosol)
   Genes: WP_015449264.1 or WP_072596185.1 or WP_072597576.1 or WP_226998614.1

Genes: WP_072597805.1, WP_072596240.1, WP_072595805.1, WP_072598089.1, WP_072598892.1, WP_072598997.1, WP_072596191.1, WP_072597497.1, WP_226998623.1, WP_072597519.1, WP_004212676.1, WP_072596249.1, WP_072597594.1, WP_226998683.1, WP_015449264.1, WP_072596185.1, WP_072597576.1, WP_226998614.1